One subsystem of Stanieria-Cyanosphaera (paromita98/RECONSTRUCTION-OF-GENOME-SCALE-METABOLIC-MODEL), a genome-scale metabolic model of Stanieria cyanosphaera: 62 reactions and 5 genes.

1. Dodecanoyl-[acyl-carrier protein]:malonyl-CoA C-acyltransferase(decarboxylating, oxoacyl- and enoyl-reducing), EC 2.3.1.86
   H+ + NADH + (2E)-Dodecenoyl-[acp] -> NAD + Dodecanoyl-ACP  (cytosol)
   Genes: NC_019748_1_245773_247245 or NC_019748_1_2806645_2807409
   KEGG R04724; MetaNetX MNXR109080

2. dodecanoyl-[acyl-carrier-protein]:malonyl-[acyl-carrier-protein] C-acyltransferase (decarboxylating), EC 2.3.1.179, 2.3.1.41
   H+ + Dodecanoyl-ACP + Malonyl-acyl-carrierprotein- -> CO2 + 3-oxotetradecanoyl-acp + ACP  (cytosol)
   Genes: NC_019748_1_1023802_1025031 or NC_019748_1_1466437_1467402 or NC_019748_1_245773_247245
   KEGG R04726; MetaNetX MNXR109082

3. (3R)-3-Hydroxytetradecanoyl-[acyl-carrier-protein]:NADP+ oxidoreductase, EC 2.3.1.86
   NADP + HMA <-> H+ + NADPH + 3-oxotetradecanoyl-acp  (cytosol)
   Genes: NC_019748_1_245773_247245 or NC_019748_1_2458423_2459154
   KEGG R04566; MetaNetX MNXR94944

4. (3R)-3-Hydroxybutanoyl-[acyl-carrier-protein] hydro-lyase, EC 4.2.1.59, 4.2.1.58, 4.2.1.60, 4.2.1.61
   (R)-3-Hydroxybutanoyl-[acyl-carrier protein] -> H2O + But-2-enoyl-[acyl-carrier protein]  (cytosol)
   KEGG R04428; MetaNetX MNXR94886

5. Butyryl-[acyl-carrier protein]:malonyl-CoA C-acyltransferase(decarboxylating, oxoacyl- and enoyl-reducing), EC 2.3.1.86
   H+ + NADH + But-2-enoyl-[acyl-carrier protein] -> NAD + Butyryl-ACP  (cytosol)
   Genes: NC_019748_1_245773_247245 or NC_019748_1_2806645_2807409
   KEGG R04429; MetaNetX MNXR108883

6. butyryl-[acyl-carrier protein]:malonyl-[acyl-carrier-protein] C-acyltransferase (decarboxylating), EC 2.3.1.179, 2.3.1.41
   H+ + Butyryl-ACP + Malonyl-acyl-carrierprotein- -> CO2 + 3-Oxohexanoyl-[acp] + ACP  (cytosol)
   Genes: NC_019748_1_1023802_1025031 or NC_019748_1_1466437_1467402 or NC_019748_1_245773_247245
   KEGG R04952; MetaNetX MNXR109245

7. (3R)-3-Hydroxyhexanoyl-[acyl-carrier-protein]:NADP+ oxidoreductase, EC 2.3.1.86
   NADP + D-3-Hydroxyhexanoyl-[acp] <-> H+ + NADPH + 3-Oxohexanoyl-[acp]  (cytosol)
   Genes: NC_019748_1_245773_247245 or NC_019748_1_2458423_2459154
   KEGG R04953; MetaNetX MNXR94952

8. 3-hydroxyacyl-[acyl-carrier-protein] dehydratase (n-C4:0), EC 4.2.1.59, 4.2.1.58, 4.2.1.60, 4.2.1.61
   (R)-3-Hydroxyacyl-[acyl-carrier protein] <-> H2O + But-2-enoyl-[acyl-carrier protein]  (cytosol)

9. (3R)-3-Hydroxybutanoyl-[acyl-carrier-protein] hydro-lyase, EC 2.3.1.86
   D-3-Hydroxyhexanoyl-[acp] <-> H2O + (2E)-Hexenoyl-[acp]  (cytosol)
   Genes: NC_019748_1_245773_247245
   KEGG R04954; MetaNetX MNXR94887

10. Hexanoyl-[acyl-carrier protein]:malonyl-CoA C-acyltransferase(decarboxylating, oxoacyl- and enoyl-reducing), EC 2.3.1.86
   H+ + NADH + (2E)-Hexenoyl-[acp] -> NAD + Hexanoyl-ACP  (cytosol)
   Genes: NC_019748_1_245773_247245 or NC_019748_1_2806645_2807409
   KEGG R04955; MetaNetX MNXR109246

11. hexanoyl-[acyl-carrier protein]:malonyl-[acyl-carrier-protein] C-acyltransferase (decarboxylating), EC 2.3.1.179, 2.3.1.41
   H+ + Hexanoyl-ACP + Malonyl-acyl-carrierprotein- -> CO2 + 3-oxooctanoyl-acp + ACP  (cytosol)
   Genes: NC_019748_1_1023802_1025031 or NC_019748_1_1466437_1467402 or NC_019748_1_245773_247245
   KEGG R04957; MetaNetX MNXR109248

12. (3R)-3-Hydroxyoctanoyl-[acyl-carrier-protein]:NADP+ oxidoreductase, EC 2.3.1.86
   NADP + (R)-3-Hydroxyoctanoyl-[acyl-carrier protein] <-> H+ + NADPH + 3-oxooctanoyl-acp  (cytosol)
   Genes: NC_019748_1_245773_247245 or NC_019748_1_2458423_2459154
   KEGG R04536; MetaNetX MNXR94953

13. (3R)-3-Hydroxypalmitoyl-[acyl-carrier-protein] hydro-lyase, EC 2.3.1.86
   R-3-hydroxypalmitoyl-acyl-carrierprotein- <-> H2O + (2E)-Hexadecenoyl-[acp]  (cytosol)
   Genes: NC_019748_1_245773_247245
   KEGG R04544; MetaNetX MNXR94881

14. Hexadecanoyl-[acyl-carrier protein]:malonyl-CoA C-acyltransferase(decarboxylating, oxoacyl- and enoyl-reducing), EC 2.3.1.86
   H+ + NADH + (2E)-Hexadecenoyl-[acp] -> NAD + hexadecanoyl-acp  (cytosol)
   Genes: NC_019748_1_245773_247245 or NC_019748_1_2806645_2807409
   KEGG R04969; MetaNetX MNXR109258

15. trans hexadecenoyl-[acp] reductase, EC 1.3.1.9
   H+ + NADH + (2E)-Hexadecenoyl-[acp] -> NAD + Palmitoyl-ACP  (cytosol)
   Genes: NC_019748_1_2806645_2807409

16. 3-oxoacyl-[acyl-carrier-protein] synthase (n-C18:0), EC 2.3.1.179, 2.3.1.41
   H+ + Malonyl-acyl-carrierprotein- + Palmitoyl-ACP -> CO2 + ACP + 3-Oxooctadecanoyl-[acyl-carrier protein]  (cytosol)
   Genes: NC_019748_1_1023802_1025031

17. 3-oxoacyl-[acyl-carrier-protein] reductase (n-C18:0), EC 1.1.1.100
   H+ + NADPH + 3-Oxooctadecanoyl-[acyl-carrier protein] <-> NADP + R-3-Hydroxyoctadecanoyl-acyl-carrierprotein-  (cytosol)
   Genes: NC_019748_1_2458423_2459154

18. 3-hydroxyacyl-[acyl-carrier-protein] dehydratase (n-C18:0), EC 4.2.1.59, 4.2.1.58, 4.2.1.60, 4.2.1.61
   R-3-Hydroxyoctadecanoyl-acyl-carrierprotein- -> H2O + trans-octadec-2-enoyl-[acyl-carrier protein]  (cytosol)
   KEGG R07764; MetaNetX MNXR94883

19. (3R)-3-Hydroxybutanoyl-[acyl-carrier-protein] hydro-lyase, EC 2.3.1.86
   (R)-3-Hydroxyoctanoyl-[acyl-carrier protein] -> H2O + (2E)-Octenoyl-[acp]  (cytosol)
   Genes: NC_019748_1_245773_247245
   KEGG R04537; MetaNetX MNXR94888

20. Octanoyl-[acyl-carrier protein]:malonyl-CoA C-acyltransferase(decarboxylating, oxoacyl- and enoyl-reducing), EC 2.3.1.86
   H+ + NADH + (2E)-Octenoyl-[acp] -> NAD + Octanoyl-ACP  (cytosol)
   Genes: NC_019748_1_245773_247245 or NC_019748_1_2806645_2807409
   KEGG R04958; MetaNetX MNXR109249

21. Octanoyl-[acyl-carrier protein]:malonyl-[acyl-carrier-protein] C-acyltransferase (decarboxylating), EC 2.3.1.179, 2.3.1.41
   H+ + Octanoyl-ACP + Malonyl-acyl-carrierprotein- -> CO2 + 3-oxodecanoyl-acp + ACP  (cytosol)
   Genes: NC_019748_1_1023802_1025031 or NC_019748_1_1466437_1467402 or NC_019748_1_245773_247245
   KEGG R04960; MetaNetX MNXR109251

22. (3R)-3-Hydroxydecanoyl-[acyl-carrier-protein]:NADP+ oxidoreductase, EC 2.3.1.86
   H+ + NADPH + 3-oxodecanoyl-acp -> NADP + (R)-3-Hydroxydecanoyl-[acyl-carrier protein]  (cytosol)
   Genes: NC_019748_1_245773_247245 or NC_019748_1_2458423_2459154
   KEGG R04534; MetaNetX MNXR94941

23. (3R)-3-Hydroxybutanoyl-[acyl-carrier-protein] hydro-lyase, EC 2.3.1.86
   (R)-3-Hydroxydecanoyl-[acyl-carrier protein] <-> H2O + (2E)-Decenoyl-[acp]  (cytosol)
   Genes: NC_019748_1_245773_247245
   KEGG R04535; MetaNetX MNXR94876

24. Decanoyl-[acyl-carrier protein]:malonyl-CoA C-acyltransferase(decarboxylating, oxoacyl- and enoyl-reducing), EC 2.3.1.86
   H+ + NADH + (2E)-Decenoyl-[acp] -> NAD + Decanoyl-ACP  (cytosol)
   Genes: NC_019748_1_245773_247245 or NC_019748_1_2806645_2807409
   KEGG R04961; MetaNetX MNXR109252

25. Decanoyl-[acyl-carrier protein]:malonyl-[acyl-carrier-protein] C-acyltransferase (decarboxylating), EC 2.3.1.179, 2.3.1.41
   H+ + Decanoyl-ACP + Malonyl-acyl-carrierprotein- -> CO2 + 3-oxododecanoyl-acp + ACP  (cytosol)
   Genes: NC_019748_1_1023802_1025031 or NC_019748_1_1466437_1467402 or NC_019748_1_245773_247245
   KEGG R04963; MetaNetX MNXR109254

26. (3R)-3-Hydroxydodecanoyl-[acyl-carrier-protein]:NADP+ oxidoreductase, EC 2.3.1.86
   NADP + D-3-Hydroxydodecanoyl-[acp] <-> H+ + NADPH + 3-oxododecanoyl-acp  (cytosol)
   Genes: NC_019748_1_245773_247245 or NC_019748_1_2458423_2459154
   KEGG R04964; MetaNetX MNXR94942

27. (3R)-3-Hydroxypalmitoyl-[acyl-carrier-protein] hydro-lyase, EC 2.3.1.86
   HMA <-> H2O + (2E)-Tetradecenoyl-[acp]  (cytosol)
   Genes: NC_019748_1_245773_247245
   KEGG R04568; MetaNetX MNXR94879

28. Tetradecanoyl-[acyl-carrier protein]:malonyl-CoA C-acyltransferase(decarboxylating, oxoacyl- and enoyl-reducing), EC 2.3.1.86
   H+ + NADH + (2E)-Tetradecenoyl-[acp] -> NAD + Myristoyl-ACP  (cytosol)
   Genes: NC_019748_1_245773_247245 or NC_019748_1_2806645_2807409
   KEGG R04966; MetaNetX MNXR109255

29. Tetradecanoyl-[acyl-carrier protein]:malonyl-[acyl-carrier-protein] C-acyltransferase (decarboxylating), EC 2.3.1.179, 2.3.1.41
   H+ + Myristoyl-ACP + Malonyl-acyl-carrierprotein- -> CO2 + 3-oxohexadecanoyl-acp + ACP  (cytosol)
   Genes: NC_019748_1_1023802_1025031 or NC_019748_1_1466437_1467402 or NC_019748_1_245773_247245
   KEGG R04968; MetaNetX MNXR109257

30. (3R)-3-Hydroxypalmitoyl-[acyl-carrier-protein]:NADP+ oxidoreductase, EC 2.3.1.86
   NADP + R-3-hydroxypalmitoyl-acyl-carrierprotein- <-> H+ + NADPH + 3-oxohexadecanoyl-acp  (cytosol)
   Genes: NC_019748_1_245773_247245 or NC_019748_1_2458423_2459154
   KEGG R04543; MetaNetX MNXR94946

31. (3R)-3-Hydroxybutanoyl-[acyl-carrier protein]:NADP+ oxidoreductase, EC 2.3.1.86
   NADP + (R)-3-Hydroxybutanoyl-[acyl-carrier protein] <-> H+ + NADPH + Acetoacetyl-ACP  (cytosol)
   Genes: NC_019748_1_245773_247245 or NC_019748_1_2458423_2459154
   KEGG R04533; MetaNetX MNXR94951

32. acyl-[acyl-carrier-protein]:NAD+ oxidoreductase, EC 1.3.1.9
   H+ + NADH + trans-2,3-Dehydroacyl-[acyl-carrier protein] -> NAD + Acyl-[acyl-carrier protein]  (cytosol)
   Genes: NC_019748_1_2806645_2807409
   KEGG R01403; MetaNetX MNXR106970

33. (3R)-3-Hydroxypalmitoyl-[acyl-carrier protein] hydro-lyase, EC 4.2.1.59, 4.2.1.58, 4.2.1.60, 4.2.1.61
   R-3-hydroxypalmitoyl-acyl-carrierprotein- <-> H2O + 2-Hexadecenoyl-[acyl-carrier protein]  (cytosol)

34. rxn07579, EC 1.3.1.9
   H+ + NADH + (2E)-Octadecenoyl-[acp] -> NAD + Stearoyl-[acyl-carrier protein]  (cytosol)
   Genes: NC_019748_1_2806645_2807409
   KEGG R07765; MetaNetX MNXR111353

35. 3-oxoacyl-[acyl-carrier-protein] synthase (n-C12:1), EC 2.3.1.179, 2.3.1.41
   H+ + Malonyl-acyl-carrierprotein- + cis-dec-3-enoyl-[acyl-carrier protein] -> CO2 + ACP + 3-oxo-cis-dodec-5-enoyl-[acyl-carrier protein]  (cytosol)
   Genes: NC_019748_1_1023802_1025031

36. 3-oxoacyl-[acyl-carrier-protein] reductase (n-C12:1), EC 1.1.1.100
   H+ + NADPH + 3-oxo-cis-dodec-5-enoyl-[acyl-carrier protein] <-> NADP + (R)-3-hydroxy-cis-dodec-5-enoyl-[acyl-carrier protein]  (cytosol)
   Genes: NC_019748_1_2458423_2459154

37. 3-hydroxyacyl-[acyl-carrier-protein] dehydratase (n-C12:1), EC 4.2.1.59, 4.2.1.58, 4.2.1.60, 4.2.1.61
   (R)-3-hydroxy-cis-dodec-5-enoyl-[acyl-carrier protein] -> H2O + trans-3-cis-5-dodecenoyl-[acyl-carrier protein]  (cytosol)

38. enoyl-[acyl-carrier-protein] reductase (NADH) (n-C12:1), EC 1.3.1.9
   H+ + NADH + trans-3-cis-5-dodecenoyl-[acyl-carrier protein] <-> NAD + cis-dodec-5-enoyl-[acyl-carrier protein]  (cytosol)
   Genes: NC_019748_1_2806645_2807409

39. 3-oxoacyl-[acyl-carrier-protein] synthase (n-C14:1), EC 2.3.1.179, 2.3.1.41
   H+ + Malonyl-acyl-carrierprotein- + cis-dodec-5-enoyl-[acyl-carrier protein] -> CO2 + ACP + 3-oxo-cis-myristol-7-eoyl-[acyl-carrier protein]  (cytosol)
   Genes: NC_019748_1_1023802_1025031

40. 3-oxoacyl-[acyl-carrier-protein] reductase (n-C14:1), EC 1.1.1.100
   H+ + NADPH + 3-oxo-cis-myristol-7-eoyl-[acyl-carrier protein] <-> NADP + (R)-3-hydroxy-cis-myristol-7-eoyl-[acyl-carrier protein]  (cytosol)
   Genes: NC_019748_1_2458423_2459154

41. 3-hydroxyacyl-[acyl-carrier-protein] dehydratase (n-C14:1), EC 4.2.1.59, 4.2.1.58, 4.2.1.60, 4.2.1.61
   (R)-3-hydroxy-cis-myristol-7-eoyl-[acyl-carrier protein] -> H2O + trans-3-cis-7-myristoleoyl-[acyl-carrier protein]  (cytosol)

42. enoyl-[acyl-carrier-protein] reductase (NADH) (n-C14:1), EC 1.3.1.9
   H+ + NADH + trans-3-cis-7-myristoleoyl-[acyl-carrier protein] <-> NAD + Tetradecenoyl-ACP  (cytosol)
   Genes: NC_019748_1_2806645_2807409

43. 3-oxoacyl-[acyl-carrier-protein] synthase (n-C16:1), EC 2.3.1.179, 2.3.1.41
   H+ + Malonyl-acyl-carrierprotein- + Tetradecenoyl-ACP -> CO2 + ACP + 3-oxo-cis-palm-9-eoyl-[acyl-carrier protein]  (cytosol)
   Genes: NC_019748_1_1023802_1025031

44. 3-oxoacyl-[acyl-carrier-protein] reductase (n-C16:1), EC 1.1.1.100
   H+ + NADPH + 3-oxo-cis-palm-9-eoyl-[acyl-carrier protein] <-> NADP + (R)-3-hydroxy-cis-palm-9-eoyl-[acyl-carrier protein]  (cytosol)
   Genes: NC_019748_1_2458423_2459154

45. 3-hydroxyacyl-[acyl-carrier-protein] dehydratase (n-C16:1), EC 4.2.1.59, 4.2.1.58, 4.2.1.60, 4.2.1.61
   (R)-3-hydroxy-cis-palm-9-eoyl-[acyl-carrier protein] -> H2O + trans-3-cis-9-palmitoleoyl-[acyl-carrier protein]  (cytosol)

46. enoyl-[acyl-carrier-protein] reductase (NADH) (n-C16:1), EC 1.3.1.9
   H+ + NADH + trans-3-cis-9-palmitoleoyl-[acyl-carrier protein] <-> NAD + Hexadecenoyl-ACP  (cytosol)
   Genes: NC_019748_1_2806645_2807409

47. 3-oxoacyl-[acyl-carrier-protein] synthase (n-C18:1), EC 2.3.1.179, 2.3.1.41
   H+ + Malonyl-acyl-carrierprotein- + Hexadecenoyl-ACP -> CO2 + ACP + 3-oxo-cis-vacc-11-enoyl-[acyl-carrier protein]  (cytosol)
   Genes: NC_019748_1_1023802_1025031

48. 3-oxoacyl-[acyl-carrier-protein] reductase (n-C18:1), EC 1.1.1.100
   H+ + NADPH + 3-oxo-cis-vacc-11-enoyl-[acyl-carrier protein] <-> NADP + (R)-3-hydroxy-cis-vacc-11-enoyl-[acyl-carrier protein]  (cytosol)
   Genes: NC_019748_1_2458423_2459154

49. 3-hydroxyacyl-[acyl-carrier-protein] dehydratase (n-C18:1), EC 4.2.1.59, 4.2.1.58, 4.2.1.60, 4.2.1.61
   (R)-3-hydroxy-cis-vacc-11-enoyl-[acyl-carrier protein] -> H2O + trans-3-cis-11-vacceoyl-[acyl-carrier protein]  (cytosol)

50. enoyl-[acyl-carrier-protein] reductase (NADH) (n-C18:1), EC 1.3.1.9
   H+ + NADH + trans-3-cis-11-vacceoyl-[acyl-carrier protein] <-> NAD + Octadecenoyl-ACP  (cytosol)
   Genes: NC_019748_1_2806645_2807409

51. acyl-CoA oxidase (octadecanoyl-CoA), peroxisomal, EC 1.3.3.6
   H+ + O2 + strcoa -> H2O2 + (2E)-Octadecenoyl-CoA  (cytosol)

52. acyl-CoA oxidase (hexadecanoyl-CoA), peroxisomal, EC 1.3.3.6
   O2 + Palmitoyl-CoA -> H2O2 + (2E)-Hexadecenoyl-CoA  (cytosol)

53. acyl-CoA oxidase, EC 1.3.3.6
   O2 + Myristoyl-CoA -> H2O2 + (2E)-Tetradecenoyl-CoA  (cytosol)

54. acyl-CoA oxidase (dodecanoyl-CoA), peroxisomal, EC 1.3.3.6
   O2 + Lauroyl-CoA -> H2O2 + (2E)-Dodecenoyl-CoA  (cytosol)

55. acyl-CoA oxidase (decanoyl-CoA), peroxisomal, EC 1.3.3.6
   O2 + Decanoyl-CoA -> H2O2 + (2E)-Decenoyl-CoA  (cytosol)

56. b-ketoacyl synthetase (Iso-C14:0), EC 2.3.1.179, 2.3.1.41
   12 H+ + 8 NADPH + 4 Malonyl-acyl-carrierprotein- + Iso-C6:0 ACP -> 4 H2O + 4 CO2 + 8 NADP + 4 ACP + Iso-C14:0 ACP  (cytosol)
   Genes: NC_019748_1_1023802_1025031

57. b-ketoacyl synthetase (Iso-C15:0), EC 2.3.1.179, 2.3.1.41
   12 H+ + 8 NADPH + 4 Malonyl-acyl-carrierprotein- + Iso-C7:0 ACP -> 4 H2O + 4 CO2 + 8 NADP + 4 ACP + iso-C15:0 ACP  (cytosol)
   Genes: NC_019748_1_1023802_1025031

58. b-ketoacyl synthetase (C15:0), EC 2.3.1.179, 2.3.1.41
   15 H+ + 10 NADPH + 5 Malonyl-acyl-carrierprotein- + Fatty Acid (n-C5:0 ACP) -> 5 H2O + 5 CO2 + 10 NADP + 5 ACP + pentadecanoyl-ACP (n-C15:0ACP)  (cytosol)
   Genes: NC_019748_1_1023802_1025031

59. b-ketoacyl synthetase (Iso-C16:0), EC 2.3.1.179, 2.3.1.41
   15 H+ + 10 NADPH + 5 Malonyl-acyl-carrierprotein- + Iso-C6:0 ACP -> 5 H2O + 5 CO2 + 10 NADP + 5 ACP + Iso-C16:0 ACP  (cytosol)
   Genes: NC_019748_1_1023802_1025031

60. b-ketoacyl synthetase (C17:0), EC 2.3.1.179, 2.3.1.41
   18 H+ + 12 NADPH + 6 Malonyl-acyl-carrierprotein- + Fatty Acid (n-C5:0 ACP) -> 6 H2O + 6 CO2 + 12 NADP + 6 ACP + heptadecanoyl-ACP (n-C17:0ACP)  (cytosol)
   Genes: NC_019748_1_1023802_1025031

61. MALONYL-ACPDECARBOX-RXN, EC 2.3.1.179, 2.3.1.41
   H+ + Malonyl-acyl-carrierprotein- -> CO2 + Acetyl-ACP  (cytosol)
   Genes: NC_019748_1_1023802_1025031

62. Acyl-[acyl-carrier-protein]:malonyl-[acyl-carrier-protein] C-acyltransferase (decarboxylating), EC 2.3.1.179, 2.3.1.41
   H+ + Malonyl-acyl-carrierprotein- + Acetyl-ACP -> CO2 + Acetoacetyl-ACP + ACP  (cytosol)
   Genes: NC_019748_1_1023802_1025031 or NC_019748_1_1466437_1467402 or NC_019748_1_245773_247245
   KEGG R04355; MetaNetX MNXR100912

Genes: NC_019748_1_245773_247245, NC_019748_1_2806645_2807409, NC_019748_1_2458423_2459154, NC_019748_1_1023802_1025031, NC_019748_1_1466437_1467402

Subsystem: (5Z)-dodecenoate biosynthesis II